One subsystem of iMR539_curated (GabYvonDurocher/etcGEMs), a genome-scale metabolic model of an organism or community that the file does not name: 45 reactions and 71 genes.

- H2O [cytosol] + ATP [cytosol] + Phosphate [extracellular] => H+ [cytosol] + 2 Phosphate [cytosol] + ADP [cytosol]. Orthophosphate-ABC transport (EC 3.6.3.27, 3.A.1.7.-, 7.3.2.1), encoded by MMP1098 and (MMP0345 or MMP1095) and MMP1097 and MMP1096 and MMP1099.
- H+ [extracellular] + K+ [cytosol] <=> H+ [cytosol] + K+ [extracellular]. potassium transport out via proton antiport (EC 2.A.37.-.-), encoded by MMP0027 or MMP0484 or MMP1430 or MMP1599.
- H2O [cytosol] + ATP [cytosol] + Nitrate [extracellular] => H+ [cytosol] + Phosphate [cytosol] + ADP [cytosol] + Nitrate [cytosol]. Nitrate-ABC transport (EC 3.6.3.26, 7.3.2.e), encoded by MMP1260 or MMP1197 or MMP1198.
- Na+ [extracellular] + L-Proline [extracellular] <=> Na+ [cytosol] + L-Proline [cytosol]. Na+:proline symport, encoded by MMP1700 or MMP0220 or MMP0221.
- H2O [cytosol] + ATP [cytosol] + L-Proline [extracellular] => H+ [cytosol] + Phosphate [cytosol] + ADP [cytosol] + L-Proline [cytosol]. L-Proline-ABC transport (EC 3.6.3.22), encoded by MMP0866 or MMP0867 or MMP0868.
- H2O [cytosol] + ATP [cytosol] + Taurine [extracellular] => H+ [cytosol] + Phosphate [cytosol] + ADP [cytosol] + Taurine [cytosol]. Taurine-ABC transport (EC 3.6.3.36, 3.A.1.17.-), encoded by MMP1260 or MMP1197 or MMP1198.
- Phosphate [extracellular] + 3 Na+ [extracellular] <=> Phosphate [cytosol] + 3 Na+ [cytosol]. PIt8 (EC 2.A.58.-.-), encoded by MMP0666.
- H2O [cytosol] + ATP [cytosol] + L-Glutamine [extracellular] => H+ [cytosol] + Phosphate [cytosol] + ADP [cytosol] + L-Glutamine [cytosol]. L-Glutamine-ABC transport (EC 3.6.3.21, 7.4.2.1), encoded by MMP1224 or MMP0229 or MMP0455.
- H2O [cytosol] + ATP [cytosol] + BET [extracellular] => H+ [cytosol] + Phosphate [cytosol] + ADP [cytosol] + BET [cytosol]. Betaine-ABC transport (EC 3.A.1.12.-), encoded by MMP0866 or MMP0867 or MMP0868.
- H+ [extracellular] + HYXN [extracellular] <=> H+ [cytosol] + HYXN [cytosol]. Hypoxanthine ion-coupled transport, encoded by MMP0681 or MMP0689.
- H2O [cytosol] + ATP [cytosol] + Fe2+ [extracellular] => H+ [cytosol] + Phosphate [cytosol] + ADP [cytosol] + Fe2+ [cytosol]. iron (II) transport via ABC system, encoded by MMP0630.
- Cl- [extracellular] <=> Cl- [cytosol]. chlorideion transport out via diffusion, no gene assigned.
- H+ [extracellular] + Formate [extracellular] <=> H+ [cytosol] + Formate [cytosol]. formate transport in via proton symport, encoded by MMP1301.
- H+ [extracellular] + Cytosine [extracellular] <=> H+ [cytosol] + Cytosine [cytosol]. cytosine transport in via proton symport, encoded by MMP0789.
- 2 H+ [cytosol] + Na+ [extracellular] <=> 2 H+ [extracellular] + Na+ [cytosol]. Proton sodium antiport, encoded by MMP0100 or MMP0587 or MMP0679 or MMP0707 or MMP0864.
- H+ [extracellular] + Uracil [extracellular] <=> H+ [cytosol] + Uracil [cytosol]. Uracil ion-coupled transport (EC 2.A.40.-.-), encoded by MMP0681 or MMP0689.
- H2O [cytosol] + ATP [cytosol] + Thiamin [extracellular] => H+ [cytosol] + Phosphate [cytosol] + ADP [cytosol] + Thiamin [cytosol]. Thiamin-ABC transport (EC 7.6.2.p), encoded by MMP0110 or MMP1518.
- Urea [extracellular] <=> Urea [cytosol]. Urea transport via facilitate diffusion, no gene assigned.
- H2O [cytosol] + ATP [cytosol] + fe3 [extracellular] => H+ [cytosol] + Phosphate [cytosol] + ADP [cytosol] + fe3 [cytosol]. Fe3+-ABC transport (EC 3.6.3.30, 7.2.2.e), encoded by (MMP0108 and MMP0109 and MMP0110) or (MMP0196 and MMP0197 and MMP0198) or (MMP1181 and MMP1182 and MMP1183).
- H2O [cytosol] => H2O [extracellular]. H2Ot5, no gene assigned.
- CO2 [extracellular] <=> CO2 [cytosol]. CO2 transport via diffusion, no gene assigned.
- Nicotinamide ribonucleotide [extracellular] => Nicotinamide ribonucleotide [cytosol]. NMN permease, no gene assigned.
- H2O [cytosol] + ATP [cytosol] + Cu2+ [extracellular] => H+ [cytosol] + Phosphate [cytosol] + ADP [cytosol] + Cu2+ [cytosol]. Copper transport via ABC system, encoded by MMP1165 or MMP1641.
- H+ [cytosol] + Phosphate [cytosol] + ADP [cytosol] + Ca2+ [extracellular] => H2O [cytosol] + ATP [cytosol] + Ca2+ [cytosol]. calcium efflux  via ABC system (EC 3.6.3.-, 3.6.3.8, 7.2.2.h), encoded by MMP0510 or MMP0720.
- NH3 [extracellular] => NH3 [cytosol]. Ammonia transport via diffusion, encoded by MMP0068 and MMP0065.
- Acetate [extracellular] <=> Acetate [cytosol]. Acetate transport, no gene assigned.
- Na+ [extracellular] + L-Alanine [extracellular] <=> L-Alanine [cytosol] + Na+ [cytosol]. L-Alanine permease, encoded by MMP1511.
- Na+ [extracellular] + D-Alanine [extracellular] <=> D-Alanine [cytosol] + Na+ [cytosol]. D-Alanine permease, encoded by MMP1511.
- N2 [extracellular] <=> N2 [cytosol]. Nitrogen exchange, diffusion, no gene assigned.
- H2S [extracellular] <=> H2S [cytosol]. h2s transport (diffusion), no gene assigned.
- H2O [cytosol] + ATP [cytosol] + Ni2+ [extracellular] => H+ [cytosol] + Phosphate [cytosol] + ADP [cytosol] + Ni2+ [cytosol]. Nickel-ABC transport (EC 3.6.3.24, 7.2.2.i), no gene assigned.
- CO [cytosol] <=> CO [extracellular]. CO transporter via diffusion, no gene assigned.
- H2O [cytosol] + ATP [cytosol] + Molybdenum [extracellular] <=> H+ [cytosol] + Phosphate [cytosol] + ADP [cytosol] + Molybdenum [cytosol]. ATP-Dependent Molybdenum transport, encoded by (MMP0205 and MMP0206 and MMP0207) or (MMP0504 and MMP0505 and MMP0506) or (MMP0514 and MMP0515 and MMP0516) or (MMP1650 and MMP1651 and MMP1652).
- Lipid tetrasaccharide Thr[c0] [cytosol] <=> Lipid tetrasaccharide Thr[e0] [extracellular]. Tetrasaccharide flippase, no gene assigned.
- H+ [cytosol] + Indoleacetate [cytosol] <=> H+ [extracellular] + Indoleacetate [extracellular]. indole-3-acetate transport via proton symport, no gene assigned.
- H+ [extracellular] + 4-Hydroxyphenylacetate [extracellular] <=> H+ [cytosol] + 4-Hydroxyphenylacetate [cytosol]. Hydroxyphenylacetate transport via proton symport, no gene assigned.
- H+ [extracellular] + PACT [extracellular] <=> H+ [cytosol] + PACT [cytosol]. Phenylacetate transport via proton symport, no gene assigned.
- H2O [cytosol] + ATP [cytosol] + Ca2+ [extracellular] => H+ [cytosol] + Phosphate [cytosol] + ADP [cytosol] + Ca2+ [cytosol]. calcium transport via ABC system (EC 3.6.3.-), encoded by MMP0520 or MMP0710.
- Selenate [extracellular] <=> Selenate [cytosol]. Selenate transport, no gene assigned.
- H2 [extracellular] <=> H2 [cytosol]. Hydrogen transport via diffusion, no gene assigned.
- Methane [extracellular] <=> Methane [cytosol]. Methane transport via diffusion, no gene assigned.
- Mg [cytosol] <=> Mg [extracellular]. magnesium transport in/out via permease (no H+) (EC 1.A.35.-.-), encoded by MMP0711 or MMP1108.
- H2O [cytosol] + Mg [extracellular] + ATP [cytosol] => H+ [cytosol] + Mg [cytosol] + Phosphate [cytosol] + ADP [cytosol]. magnesium transport via ABC system (EC 3.6.3.2, 7.2.2.m), no gene assigned.
- Co2+ [cytosol] <=> Co2+ [extracellular]. cobalt transport in/out via permease (no H+), encoded by MMP0711 or MMP1108.
- H2O [cytosol] + ATP [cytosol] + Co2+ [extracellular] => H+ [cytosol] + Phosphate [cytosol] + ADP [cytosol] + Co2+ [cytosol]. Cobalt-ABC transport, encoded by (MMP0888 and MMP0886) or (MMP1482 and MMP1483 and MMP1484).

Subsystem: Transport